Thiamine metabolism in Escherichia coli P0301867 1
Subsystem of AGORA2 Escherichia coli P0301867 1, a genome-scale metabolic model of Escherichia coli P0301867 1, version 2.01. It holds 14 reactions and 14 genes.

1. 4-amino-5-hydroxymethyl-2-methylpyrimidine synthetase (AHMMPS)
   5-amino-1-(5-phospho-D-ribosyl)imidazole + Water => 4-Amino-5-hydroxymethyl-2-methylpyrimidine + glycolaldehyde + 0.5 O2 + hydrogenphosphate  (cytosol)
   Genes: ECP03018671_RS24555

2. hydroxymethylpyrimidine kinase (ATP) (HMPK1), EC 2.7.1.49
   4-Amino-5-hydroxymethyl-2-methylpyrimidine + ATP => 4-Amino-2-methyl-5-phosphomethylpyrimidine + ADP + proton  (cytosol)
   Genes: ECP03018671_RS13135

3. phosphomethylpyrimidine kinase (PMPK), EC 2.7.4.7
   4-Amino-2-methyl-5-phosphomethylpyrimidine + ATP => 2-Methyl-4-amino-5-hydroxymethylpyrimidine diphosphate + ADP  (cytosol)
   Genes: 1116066.3.2615_18.peg

4. thiamine-phosphate diphosphorylase (TMPPP), EC 2.5.1.3
   2-Methyl-4-amino-5-hydroxymethylpyrimidine diphosphate + 4-Methyl-5-(2-phosphoethyl)-thiazole + proton => Diphosphate + Thiamin monophosphate  (cytosol)
   Genes: ECP03018671_RS24550

5. Thiamin Phosphatase (THMP), EC 3.1.3.1, 3.1.3.100, 3.1.3.2
   Water + Thiamin monophosphate => hydrogenphosphate + Thiamin  (cytosol)

6. thiamine kinase (TMK), EC 2.7.1.89
   ATP + Thiamin => ADP + proton + Thiamin monophosphate  (cytosol)
   Genes: ECP03018671_RS07455

7. thiamine-phosphate kinase (TMPK), EC 2.7.4.16
   ATP + Thiamin monophosphate => ADP + Thiamine diphosphate  (cytosol)
   Genes: ECP03018671_RS03955

8. Thiamine-phosphate diphosphorylase (TMPPP_1)
   2-Methyl-4-amino-5-hydroxymethylpyrimidine diphosphate + 4-Methyl-5-[2-(phosphonooxy)ethyl]-1,3-thiazole-2-carboxylate + 2 proton <=> Carbon dioxide + Diphosphate + Thiamin monophosphate  (cytosol)
   Genes: 1116066.3.4921_5.peg

9. 4-amino-2-methyl-5-phosphomethylpyrimidine synthetase (AMPMS2)
   5-amino-1-(5-phospho-D-ribosyl)imidazole + Water + Nicotinamide adenine dinucleotide => 4-Amino-2-methyl-5-phosphomethylpyrimidine + 2 Formate + 3 proton + Nicotinamide adenine dinucleotide - reduced  (cytosol)

10. 4-amino-2-methyl-5-phosphomethylpyrimidine synthetase (AMPMS3)
   5-amino-1-(5-phospho-D-ribosyl)imidazole + S-Adenosyl-L-methionine => 4-Amino-2-methyl-5-phosphomethylpyrimidine + carbon monoxide + 5-Deoxyadenosine + Formate + 2 proton + L-methionine  (cytosol)
   Genes: 1116066.3.4922_16.peg

11. hydroxyethylthiazole kinase (HETZK), EC 2.7.1.50
   4-Methyl-5-(2-hydroxyethyl)-thiazole + ATP => 4-Methyl-5-(2-phosphoethyl)-thiazole + ADP + proton  (cytosol)
   Genes: ECP03018671_RS13140

12. tRNA uracil 4-sulfurtransferase (THII)
   Adenylyl-[ThiS protein] + S-sulfanylcysteine-[IscS protein] + Nicotinamide adenine dinucleotide phosphate - reduced <=> AMP + HS-[IscS protein] + Nicotinamide adenine dinucleotide phosphate + Thiocarboxy-[ThiS protein]  (cytosol)
   Genes: 1116066.3.805_21.peg

13. Thiazole synthase (DXYTST)
   1-deoxy-D-xylulose 5-phosphate + Iminoglycine + Thiocarboxy-[ThiS protein] <=> 2-[(2R,5Z)-2-Carboxy-4-methylthiazol-5(2H)-ylidene]ethyl phosphate + 2 Water + proton + [ThiS protein]  (cytosol)
   Genes: 1116066.3.4918.peg

14. thiazole phosphate synthesis (THZPSN)
   ATP + L-cysteine + 1-deoxy-D-xylulose 5-phosphate + L-tyrosine => 4-Hydroxy-benzyl alcohol + 4-Methyl-5-(2-phosphoethyl)-thiazole + L-alanine + AMP + Carbon dioxide + Water + proton + Diphosphate  (cytosol)
   Genes: ECP03018671_RS24540 and unknown gene and ECP03018671_RS24545 and ECP03018671_RS24535 and unknown genes

Genes: ECP03018671_RS24555, 1116066.3.4922_16.peg, 1116066.3.4918.peg, ECP03018671_RS13140, ECP03018671_RS13135, 1116066.3.2615_18.peg, 1116066.3.805_21.peg, ECP03018671_RS24540, ECP03018671_RS24545, ECP03018671_RS24535, ECP03018671_RS07455, ECP03018671_RS03955, ECP03018671_RS24550, 1116066.3.4921_5.peg